Transport in Saccharomyces cerevisiae S288C (part 8 of 40)
Subsystem of modelSCE_BGL (edkerk/pcSecYeastSpecies), a genome-scale metabolic model of Saccharomyces cerevisiae S288C. It holds 9744 reactions and 290 genes.
The model file names no subsystems; reactions are grouped by the subsystem or pathway that their identifiers have in BiGG, VMH, KEGG or MetaCyc, so a group may be only a fragment of its pathway.

1383. cardiolipin (1-18:1, 2-18:1, 3-16:1, 4-18:1) [mitochondrial membrane] SLIME rxn
   cardiolipin (1-18:1, 2-18:1, 3-16:1, 4-18:1) [mitochondrial membrane] -> 0.254413 C16:1 chain [cytoplasm] + 0.8474 C18:1 chain [cytoplasm] + 1.42997 cardiolipin backbone [mitochondrial membrane]

1384. cardiolipin (1-16:0, 2-16:1, 3-18:1, 4-18:1) [mitochondrial membrane] SLIME rxn
   cardiolipin (1-16:0, 2-16:1, 3-18:1, 4-18:1) [mitochondrial membrane] -> 0.256429 C16:0 chain [cytoplasm] + 0.254413 C16:1 chain [cytoplasm] + 0.564934 C18:1 chain [cytoplasm] + 1.40393 cardiolipin backbone [mitochondrial membrane]

1385. cardiolipin (1-16:1, 2-16:1, 3-18:1, 4-18:1) [mitochondrial membrane] SLIME rxn
   cardiolipin (1-16:1, 2-16:1, 3-18:1, 4-18:1) [mitochondrial membrane] -> 0.508826 C16:1 chain [cytoplasm] + 0.564934 C18:1 chain [cytoplasm] + 1.40191 cardiolipin backbone [mitochondrial membrane]

1386. cardiolipin (1-18:0, 2-16:1, 3-18:1, 4-18:1) [mitochondrial membrane] SLIME rxn
   cardiolipin (1-18:0, 2-16:1, 3-18:1, 4-18:1) [mitochondrial membrane] -> 0.284483 C18:0 chain [cytoplasm] + 0.254413 C16:1 chain [cytoplasm] + 0.564934 C18:1 chain [cytoplasm] + 1.43198 cardiolipin backbone [mitochondrial membrane]

1387. cardiolipin (1-18:1, 2-16:1, 3-18:1, 4-18:1) [mitochondrial membrane] SLIME rxn
   cardiolipin (1-18:1, 2-16:1, 3-18:1, 4-18:1) [mitochondrial membrane] -> 0.254413 C16:1 chain [cytoplasm] + 0.8474 C18:1 chain [cytoplasm] + 1.42997 cardiolipin backbone [mitochondrial membrane]

1388. cardiolipin (1-16:0, 2-18:1, 3-18:1, 4-18:1) [mitochondrial membrane] SLIME rxn
   cardiolipin (1-16:0, 2-18:1, 3-18:1, 4-18:1) [mitochondrial membrane] -> 0.256429 C16:0 chain [cytoplasm] + 0.8474 C18:1 chain [cytoplasm] + 1.43198 cardiolipin backbone [mitochondrial membrane]

1389. cardiolipin (1-16:1, 2-18:1, 3-18:1, 4-18:1) [mitochondrial membrane] SLIME rxn
   cardiolipin (1-16:1, 2-18:1, 3-18:1, 4-18:1) [mitochondrial membrane] -> 0.254413 C16:1 chain [cytoplasm] + 0.8474 C18:1 chain [cytoplasm] + 1.42997 cardiolipin backbone [mitochondrial membrane]

1390. P-type cation-transporting ATPase (EC 3.6.3.3) (Cadmium resistance protein 2) (Cadmium-translocating P-type ATPase) (Cd(2+)-exporting ATPase)
   H2O [cytoplasm] + ATP [cytoplasm] + cadmium(2+) [cytoplasm] -> H+ [cytoplasm] + phosphate [cytoplasm] + ADP [cytoplasm] + cadmium(2+) [extracellular]
   Genes: PCA1 [YBR295W]

1391. Sodium transport ATPase 5 (EC 3.6.3.7)
   H2O [cytoplasm] + ATP [cytoplasm] + sodium [cytoplasm] -> H+ [cytoplasm] + phosphate [cytoplasm] + ADP [cytoplasm] + sodium [extracellular]
   Genes: ENA5 [YDR038C]

1392. Sodium transport ATPase 5 (EC 3.6.3.7)
   H2O [cytoplasm] + ATP [cytoplasm] + sodium [cytoplasm] -> H+ [cytoplasm] + phosphate [cytoplasm] + ADP [cytoplasm] + sodium [extracellular]
   Genes: ENA2 [YDR039C]

1393. Sodium transport ATPase 5 (EC 3.6.3.7)
   H2O [cytoplasm] + ATP [cytoplasm] + sodium [cytoplasm] -> H+ [cytoplasm] + phosphate [cytoplasm] + ADP [cytoplasm] + sodium [extracellular]
   Genes: ENA1 [YDR040C]

1394. Probable phospholipid-transporting ATPase DNF3 (EC 3.6.3.1) (Aminophospholipid translocase) (APT) (Phospholipid translocase) (PLT)
   H2O [endoplasmic reticulum membrane] + ATP [endoplasmic reticulum membrane] + phospholipid [endoplasmic reticulum membrane] -> H+ [endoplasmic reticulum membrane] + phosphate [endoplasmic reticulum membrane] + phospholipid [Golgi membrane] + ADP [endoplasmic reticulum membrane]
   Genes: DNF3 [YMR162C]

1395. glycerol 2-phosphate(2-) transport
   glycerol 2-phosphate(2-) [extracellular] <-> glycerol 2-phosphate(2-) [cytoplasm]

1396. L-Threonine phosphate transport in via proton symport
   H+ [extracellular] + O-phospho-L-threonine [extracellular] <-> H+ [cytoplasm] + O-phospho-L-threonine [cytoplasm]

1397. Guanosine transport via proton symport
   H+ [extracellular] + guanosine 2'-monophosphate [extracellular] <-> H+ [cytoplasm] + guanosine 2'-monophosphate [cytoplasm]

1398. Guanosine transport via proton symport(for 3'-GMP)
   H+ [extracellular] + 3'-GMP [extracellular] <-> H+ [cytoplasm] + 3'-GMP [cytoplasm]

1399. 2-Phosphoglycolate transport in/out via proton symport
   H+ [extracellular] + 2-phosphoglycolate [extracellular] <-> H+ [cytoplasm] + 2-phosphoglycolate [cytoplasm]

1400. cysteamine S-phosphate transport via proton symport
   cysteamine S-phosphate [extracellular] <-> cysteamine S-phosphate [cytoplasm]

1401. 2-aminobutyrate transport
   H+ [extracellular] + 2-aminobutanoate [extracellular] <-> H+ [cytoplasm] + 2-aminobutanoate [cytoplasm]

1402. Uridine 2'-phosphate transport in via proton symport
   H+ [extracellular] + uridine 2'-phosphate [extracellular] <-> H+ [cytoplasm] + uridine 2'-phosphate [cytoplasm]

1403. 3'-UMP transport in via proton symport
   H+ [extracellular] + 3'-UMP [extracellular] <-> H+ [cytoplasm] + 3'-UMP [cytoplasm]

1404. N-phosphocreatine transport
   H+ [extracellular] + N-phosphocreatine [extracellular] <-> H+ [cytoplasm] + N-phosphocreatine [cytoplasm]

1405. creatinine transport
   H+ [extracellular] + creatinine [extracellular] <-> H+ [cytoplasm] + creatinine [cytoplasm]

1406. L-arginine phosphate transport in/out via proton symport
   H+ [extracellular] + N(omega)-phospho-L-arginine [extracellular] <-> H+ [cytoplasm] + N(omega)-phospho-L-arginine [cytoplasm]

1407. Tripolyphosphate transport in via proton symport
   H+ [extracellular] + triphosphate [extracellular] <-> H+ [cytoplasm] + triphosphate [cytoplasm]

1408. Cytidine- 2'- Monophosphate transport in via proton symport
   H+ [extracellular] + cytidine 2'-phosphate [extracellular] <-> H+ [cytoplasm] + cytidine 2'-phosphate [cytoplasm]

1409. 2',3'-Cyclic UMP transport in via proton symport
   H+ [extracellular] + 2',3'-cyclic UMP [extracellular] <-> H+ [cytoplasm] + 2',3'-cyclic UMP [cytoplasm]

1410. 3-Sulfino-L-alanine transport via proton antiport
   H+ [extracellular] + 3-sulfino-L-alanine [extracellular] <-> H+ [cytoplasm] + 3-sulfino-L-alanine [cytoplasm]

1411. 3AMP transport via diffusion (extracellular to periplasm)
   3'-AMP [extracellular] <-> 3'-AMP [cytoplasm]

1412. Palatinose transport in via proton symport
   H+ [extracellular] + 6-O-alpha-D-glucopyranosyl-D-fructofuranose [extracellular] <-> H+ [cytoplasm] + 6-O-alpha-D-glucopyranosyl-D-fructofuranose [cytoplasm]

1413. Acetylcysteine transport via proton symport
   H+ [extracellular] + N-acetyl-L-cysteine [extracellular] <-> H+ [cytoplasm] + N-acetyl-L-cysteine [cytoplasm]

1414. etrathionate transport via diffusion
   tetrathionate [extracellular] <-> tetrathionate [cytoplasm]

1415. 5-Dehydro-D-gluconate transport via proton symport
   H+ [extracellular] + 5-dehydro-D-gluconate [extracellular] <-> H+ [cytoplasm] + 5-dehydro-D-gluconate [cytoplasm]

1416. 2',3'-Cyclic CMP transport in via proton symport
   H+ [extracellular] + 2',3'-cyclic CMP [extracellular] <-> H+ [cytoplasm] + 2',3'-cyclic CMP [cytoplasm]

1417. Methanol diffusion
   methanol [cytoplasm] -> methanol [extracellular]

1418. alpha-Methyl-D-glucoside transport via proton symport
   H+ [extracellular] + methyl alpha-D-glucopyranoside [extracellular] <-> H+ [cytoplasm] + methyl alpha-D-glucopyranoside [cytoplasm]

1419. glycerol 1-phosphate transport
   glycerol 1-phosphate [extracellular] <-> glycerol 1-phosphate [cytoplasm]

1420. D-O-Phosphoserine transport in/out via proton symport
   H+ [extracellular] + O-phosphonatooxy-D-serine(2-) [extracellular] <-> H+ [cytoplasm] + O-phosphonatooxy-D-serine(2-) [cytoplasm]

1421. L-Cysteate transport via proton symport
   H+ [extracellular] + L-cysteate [extracellular] <-> H+ [cytoplasm] + L-cysteate [cytoplasm]

1422. 2-Hydroxyethanesulfonate transport via proton symport
   H+ [extracellular] + 2-hydroxyethane-1-sulfonate [extracellular] <-> H+ [cytoplasm] + 2-hydroxyethane-1-sulfonate [cytoplasm]

1423. 3-Oxalomalate transport via proton symport
   H+ [extracellular] + 3-oxalomalate(3-) [extracellular] <-> H+ [cytoplasm] + 3-oxalomalate(3-) [cytoplasm]

1424. N-Acetylmethionine transport via proton symport
   H+ [extracellular] + N(alpha)-acetyl-L-methionine [extracellular] <-> H+ [cytoplasm] + N(alpha)-acetyl-L-methionine [cytoplasm]

1425. Phosphotyrosine transport via proton symport
   H+ [extracellular] + O(4)-phospho-L-tyrosine [extracellular] <-> H+ [cytoplasm] + O(4)-phospho-L-tyrosine [cytoplasm]

1426. thymidine 3-monophosphate transport
   thymidine 3'-monophosphate [extracellular] <-> thymidine 3'-monophosphate [cytoplasm]

1427. thymidine 5-monophosphate transport
   thymidine 5'-monophosphate [extracellular] <-> thymidine 5'-monophosphate [cytoplasm]

1428. 23cGMP transport via diffusion (extracellular to periplasm)
   2',3'-cyclic GMP [extracellular] <-> 2',3'-cyclic GMP [cytoplasm]

1429. D-Glycerate 2-phosphate transport in/out via proton symport
   H+ [extracellular] + 2-phospho-D-glyceric acid [extracellular] <-> H+ [cytoplasm] + 2-phospho-D-glyceric acid [cytoplasm]

1430. 3-Phospho-D-glycerate transport in/out via proton symport
   H+ [extracellular] + 3-phosphonato-D-glycerate(3-) [extracellular] <-> H+ [cytoplasm] + 3-phosphonato-D-glycerate(3-) [cytoplasm]

1431. D-glucose 1-phosphate transport via diffusion
   D-glucose 1-phosphate [extracellular] <-> D-glucose 1-phosphate [cytoplasm]

1432. carbamoyl phosphate nuclear transport via diffusion
   carbamoyl phosphate [extracellular] <-> carbamoyl phosphate [cytoplasm]

1433. O-Phospho-L-serine transport in via proton symport
   H+ [extracellular] + 3-phospho-serine [extracellular] <-> H+ [cytoplasm] + 3-phospho-serine [cytoplasm]

1434. GMP transport via proton symport
   H+ [extracellular] + GMP [extracellular] <-> H+ [cytoplasm] + GMP [cytoplasm]

1435. myo-inositol phosphate transport via diffusion (extracellular to periplasm)
   myo-inositol hexakisphosphate [extracellular] <-> myo-inositol hexakisphosphate [cytoplasm]

1436. inositol hexakisphosphate transport
   myo-inositol hexakisphosphate [cytoplasm] <-> myo-inositol hexakisphosphate [nucleus]

1437. D-glucose 6-phosphate transport
   D-glucose 6-phosphate [extracellular] <-> D-glucose 6-phosphate [cytoplasm]

1438. UMP transport
   UMP [extracellular] <-> UMP [cytoplasm]

1439. UMP transport
   UMP [cytoplasm] <-> UMP [nucleus]

1440. UMP transport
   UMP [cytoplasm] <-> UMP [Golgi]

1441. UMP transport
   UMP [cytoplasm] <-> UMP [endoplasmic reticulum]

1442. UMP transporting into mitochondrion
   UMP [cytoplasm] -> UMP [mitochondrion]

1443. UTP transport
   H+ [cytoplasm] + UTP [cytoplasm] + FMN [mitochondrion] + UMP [mitochondrion] -> H+ [mitochondrion] + UMP [cytoplasm] + FMN [cytoplasm] + UTP [mitochondrion]
   Genes: RIM2 [YBR192W]

1444. UTP/UMP antiport
   2 H+ [cytoplasm] + UTP [cytoplasm] + UMP [mitochondrion] -> 2 H+ [mitochondrion] + UMP [cytoplasm] + UTP [mitochondrion]
   Genes: RIM2 [YBR192W]

1445. Mannose 6-phosphate transport via diffusion (extracellular to periplasm)
   D-mannose 6-phosphate [extracellular] <-> D-mannose 6-phosphate [cytoplasm]

1446. D-mannose 6-phosphate transport
   D-mannose 6-phosphate [cytoplasm] <-> D-mannose 6-phosphate [vacuole]

1447. 6-Phospho-D-gluconate transport in/out via proton symport
   H+ [extracellular] + 6-phospho-D-gluconate [extracellular] <-> H+ [cytoplasm] + 6-phospho-D-gluconate [cytoplasm]

1448. MAN1P transport in/out via proton symport
   H+ [extracellular] + D-mannose 1-phosphate [extracellular] <-> H+ [cytoplasm] + D-mannose 1-phosphate [cytoplasm]

1449. Pyrophosphate transport in via proton symport
   2 H+ [extracellular] + diphosphate [extracellular] <-> 2 H+ [cytoplasm] + diphosphate [cytoplasm]

1450. Choline phosphate intracellular transport
   choline phosphate [extracellular] <-> choline phosphate [cytoplasm]

1451. AMP transport in/out via proton symport
   H+ [extracellular] + AMP [extracellular] <-> H+ [cytoplasm] + AMP [cytoplasm]

1452. 23cAMP transport via diffusion (extracellular to periplasm)
   2',3'-cyclic AMP [extracellular] <-> 2',3'-cyclic AMP [cytoplasm]

1453. Adenosine- 2'-Monophosphate transport in via proton symport
   H+ [extracellular] + adenosine 2'-phosphate [extracellular] <-> H+ [cytoplasm] + adenosine 2'-phosphate [cytoplasm]

1454. CMP transport in/out via proton symport
   H+ [extracellular] + CMP [extracellular] <-> H+ [cytoplasm] + CMP [cytoplasm]

1455. D-glucosamine transport via diffusion (extracellular to periplasm)
   D-Glucosamine [extracellular] <-> D-Glucosamine [cytoplasm]

1456. Dihydroxyacetone transport via facilitated diffusion
   glycerone [extracellular] <-> glycerone [cytoplasm]

1457. N-acetyl-L-glutamate transport
   N-acetyl-L-glutamate [extracellular] <-> N-acetyl-L-glutamate [cytoplasm]

1458. N-acetyl-L-glutamate transport
   N-acetyl-L-glutamate [cytoplasm] <-> N-acetyl-L-glutamate [mitochondrion]

1459. Lipoamide transport via proton symport
   H+ [extracellular] + lipoamide [extracellular] <-> H+ [cytoplasm] + lipoamide [cytoplasm]

1460. L-methionine S-oxide transport via diffusion (extracellular)
   L-Methionine S-oxide [extracellular] <-> L-Methionine S-oxide [cytoplasm]

1461. Cysteamine transport via proton antiport
   H+ [extracellular] + cysteamine [extracellular] <-> H+ [cytoplasm] + cysteamine [cytoplasm]

1462. 3-(4-hydroxyphenyl)pyruvate transport
   H+ [cytoplasm] + 3-(4-hydroxyphenyl)pyruvate [cytoplasm] <-> H+ [peroxisome] + 3-(4-hydroxyphenyl)pyruvate [peroxisome]

1463. ADP-ribose transport
   ADP-ribose [cytoplasm] <-> ADP-ribose [nucleus]

1464. farnesyl diphosphate transport
   farnesyl diphosphate [cytoplasm] <-> farnesyl diphosphate [lipid particle]

1465. phosphate transport
   phosphate [cytoplasm] <-> phosphate [Golgi]

1466. propionyl-CoA transport
   H2O [cytoplasm] + ATP [cytoplasm] + propionyl-CoA [cytoplasm] -> H+ [mitochondrion] + phosphate [mitochondrion] + propionyl-CoA [mitochondrion] + ADP [mitochondrion]

1467. UDP transport
   UDP [cytoplasm] <-> UDP [Golgi]

1468. UDP transport
   UDP [cytoplasm] <-> UDP [nucleus]

1469. TRX1 disulphide transport
   TRX1 disulphide [cytoplasm] <-> TRX1 disulphide [nucleus]

1470. (R)-acetoin transport
   (R)-acetoin [cytoplasm] + H+ [cytoplasm] <-> H+ [nucleus] + (R)-acetoin [nucleus]

1471. Probable diacetyl reductase [(R)-acetoin forming] 2 (EC 1.1.1.303)
   NAD [nucleus] + (R)-acetoin [nucleus] -> H+ [cytoplasm] + diacetyl [nucleus] + NADH [nucleus]
   Genes: BDH2 [YAL061W]

1472. Probable diacetyl reductase [(R)-acetoin forming] 2 (EC 1.1.1.303)
   H+ [cytoplasm] + diacetyl [nucleus] + NADH [nucleus] -> NAD [nucleus] + (R)-acetoin [nucleus]
   Genes: BDH2 [YAL061W]

1473. ATP transport
   ATP [cytoplasm] + ADP [vacuole] <-> ADP [cytoplasm] + ATP [vacuole]

1474. O-acetyl-L-serine transport
   O-acetyl-L-serine [cytoplasm] <-> O-acetyl-L-serine [mitochondrion]

1475. hydrogen sulfide transport
   hydrogen sulfide [cytoplasm] <-> hydrogen sulfide [mitochondrion]

1476. L-cysteinylglycine transport
   H+ [cytoplasm] + L-cysteinylglycine [cytoplasm] <-> H+ [mitochondrion] + L-cysteinylglycine [mitochondrion]

1477. ATP transport
   ATP [cytoplasm] + ADP [endoplasmic reticulum membrane] <-> ADP [cytoplasm] + ATP [endoplasmic reticulum membrane]

1478. sulphite transport
   sulphite [cytoplasm] <-> sulphite [mitochondrion]

1479. UDP-D-glucose transport
   UDP-D-glucose [cytoplasm] <-> UDP-D-glucose [endoplasmic reticulum]

1480. UDP-N-acetyl-alpha-D-glucosamine transport
   UDP-N-acetyl-alpha-D-glucosamine [cytoplasm] <-> UDP-N-acetyl-alpha-D-glucosamine [Golgi]

1481. UDP-N-acetylglucosamine transporter YEA4
   UDP-N-acetyl-alpha-D-glucosamine [Golgi] -> UDP-N-acetyl-alpha-D-glucosamine [endoplasmic reticulum]
   Genes: YEA4 [YEL004W]

1482. UDP-N-acetylglucosamine transporter YEA4
   UDP-N-acetyl-alpha-D-glucosamine [endoplasmic reticulum] -> UDP-N-acetyl-alpha-D-glucosamine [Golgi]
   Genes: YEA4 [YEL004W]

1483. SAM transporting into nucleus
   NADPH [cytoplasm] -> NADPH [nucleus]

1484. SAM transporting from nucleus
   NADPH [nucleus] -> NADPH [cytoplasm]

1485. GTP transporting into nucleus
   GTP [cytoplasm] -> GTP [nucleus]

1486. GTP transporting from nucleus
   GTP [nucleus] -> GTP [cytoplasm]

1487. GTP transporting into er
   GTP [cytoplasm] -> GTP [endoplasmic reticulum]

1488. GTP transporting from er
   GTP [endoplasmic reticulum] -> GTP [cytoplasm]

1489. GTP transporting into g
   GTP [cytoplasm] -> GTP [Golgi]

1490. GTP transporting from g
   GTP [Golgi] -> GTP [cytoplasm]

1491. diphosphate transporting into nucleus
   diphosphate [cytoplasm] -> diphosphate [nucleus]

1492. diphosphate transporting from nucleus
   diphosphate [nucleus] -> diphosphate [cytoplasm]

1493. phosphate transporting into nucleus
   phosphate [cytoplasm] -> phosphate [nucleus]

1494. phosphate transporting from nucleus
   phosphate [nucleus] -> phosphate [cytoplasm]

1495. GDP transporting into mitochondrion
   GDP [cytoplasm] -> GDP [mitochondrion]

1496. GDP transporting into er
   GDP [cytoplasm] -> GDP [endoplasmic reticulum]

1497. GDP transporting from er
   GDP [endoplasmic reticulum] -> GDP [cytoplasm]

1498. GDP transporting into g
   GDP [cytoplasm] -> GDP [Golgi]

1499. CMP transporting into mitochondrion
   CMP [cytoplasm] -> CMP [mitochondrion]

1500. ADP transporting into mitochondrion
   ADP [cytoplasm] -> ADP [mitochondrion]

1501. prenyl diphosphate transporting into mitochondrion
   prenyl diphosphate [cytoplasm] -> prenyl diphosphate [mitochondrion]

1502. GPD FLippase
   dolichyl beta-D-glucosyl phosphate [cytoplasm] -> dolichyl beta-D-glucosyl phosphate [endoplasmic reticulum]

1503. phospate transport
   phosphate [endoplasmic reticulum] <-> phosphate [cytoplasm]

1504. fadH2 transport
   FADH2 [cytoplasm] -> FADH2 [endoplasmic reticulum]
   Genes: FLC1 [YPL221W]

1505. fadH2 transport
   FADH2 [cytoplasm] -> FADH2 [endoplasmic reticulum]
   Genes: FLC2 [YAL053W]

1506. fad transport
   FAD [endoplasmic reticulum] -> FAD [cytoplasm]

1507. transport_h2o2 from c to er
   hydrogen peroxide [endoplasmic reticulum] <-> hydrogen peroxide [cytoplasm]

1508. GPI-anchor assembly
   6-(alpha-D-glucosaminyl)-1-phosphatidyl-1D-myo-inositol [cytoplasm] -> 6-(alpha-D-glucosaminyl)-1-phosphatidyl-1D-myo-inositol [endoplasmic reticulum]

1509. DAG(16:0,26:0) transport
   diglyceride (1-26:0, 2-16:0) [endoplasmic reticulum] -> diglyceride (1-26:0, 2-16:0) [lipid particle]

1510. r_0001_1_complex_formation
   2 YEL039C_folding [mitochondrion] + YDL174C_folding [mitochondrion] -> r_0001_1_complex [cytoplasm]

1511. r_0001_2_complex_formation
   YDL174C_folding [mitochondrion] + 2 YJR048W_folding [mitochondrion] -> r_0001_2_complex [cytoplasm]

1512. r_0001_3_complex_formation
   2 YEL039C_folding [mitochondrion] + YEL071W_folding [cytoplasm] -> r_0001_3_complex [cytoplasm]

1513. r_0001_4_complex_formation
   2 YJR048W_folding [mitochondrion] + YEL071W_folding [cytoplasm] -> r_0001_4_complex [cytoplasm]

1514. r_0002_1_complex_formation
   2 YEL039C_folding [mitochondrion] + YDL178W_folding [mitochondrion] -> r_0002_1_complex [cytoplasm]

1515. r_0002_2_complex_formation
   2 YJR048W_folding [mitochondrion] + YDL178W_folding [mitochondrion] -> r_0002_2_complex [cytoplasm]

1516. r_0004_1_complex_formation
   2 YEL039C_folding [mitochondrion] + 4 YML054C_folding [mitochondrion] -> r_0004_1_complex [cytoplasm]

1517. r_0004_2_complex_formation
   2 YJR048W_folding [mitochondrion] + 4 YML054C_folding [mitochondrion] -> r_0004_2_complex [cytoplasm]

1518. r_0005_3_complex_formation
   YLR342W_folding [mitochondrion] + YCR034W_folding [endoplasmic reticulum] -> r_0005_3_complex [cytoplasm]

1519. r_0012_fwd_complex_formation
   6 YHR037W_folding [mitochondrion] -> r_0012_fwd_complex [cytoplasm]

1520. r_0012_rvs_complex_formation
   6 YHR037W_folding [mitochondrion] -> r_0012_rvs_complex [cytoplasm]

1521. r_0016_1_complex_formation
   2 YMR108W_folding [mitochondrion] + 2 YCL009C_folding [mitochondrion] -> r_0016_1_complex [cytoplasm]

1522. r_0016_2_complex_formation
   2 YMR108W_folding [mitochondrion] -> r_0016_2_complex [cytoplasm]

1523. r_0017_complex_formation
   YNL256W_folding [mitochondrion] -> r_0017_complex [cytoplasm]

1524. r_0018_1_fwd_complex_formation
   YER152C_folding [nucleus] -> r_0018_1_fwd_complex [cytoplasm]

1525. r_0018_1_rvs_complex_formation
   YER152C_folding [nucleus] -> r_0018_1_rvs_complex [cytoplasm]

1526. r_0020_1_complex_formation
   YDR035W_folding [nucleus] -> r_0020_1_complex [cytoplasm]

1527. r_0020_2_complex_formation
   2 YBR249C_folding [nucleus] -> r_0020_2_complex [cytoplasm]

1528. r_0021_complex_formation
   YML110C_folding [mitochondrion] + YDR204W_folding [mitochondrion] + YGL119W_folding [mitochondrion] + YGR255C_folding [mitochondrion] + YLR201C_folding [mitochondrion] + YOL096C_folding [mitochondrion] + YOR125C_folding [mitochondrion] -> r_0021_complex [cytoplasm]

1529. r_0022_complex_formation
   YML110C_folding [mitochondrion] + YDR204W_folding [mitochondrion] + YGL119W_folding [mitochondrion] + YGR255C_folding [mitochondrion] + YLR201C_folding [mitochondrion] + YOL096C_folding [mitochondrion] + YOR125C_folding [mitochondrion] -> r_0022_complex [cytoplasm]

1530. r_0024_2_complex_formation
   YOR108W_folding [mitochondrion] -> r_0024_2_complex [cytoplasm]

1531. r_0026_1_complex_formation
   YHR208W_folding [mitochondrion] -> r_0026_1_complex [cytoplasm]

1532. r_0027_fwd_complex_formation
   YDR234W_folding [mitochondrion] -> r_0027_fwd_complex [cytoplasm]

1533. r_0027_rvs_complex_formation
   YDR234W_folding [mitochondrion] -> r_0027_rvs_complex [cytoplasm]

1534. r_0028_complex_formation
   YPR001W_folding [mitochondrion] -> r_0028_complex [cytoplasm]

1535. r_0030_complex_formation
   YHR208W_folding [mitochondrion] -> r_0030_complex [cytoplasm]

1536. r_0038_complex_formation
   YDR487C_folding [mitochondrion] -> r_0038_complex [cytoplasm]

1537. r_0042_1_complex_formation
   2 YBR249C_folding [nucleus] -> r_0042_1_complex [cytoplasm]

1538. r_0042_2_complex_formation
   YDR035W_folding [nucleus] -> r_0042_2_complex [cytoplasm]

1539. r_0043_1_complex_formation
   YPL252C_folding [mitochondrion] -> r_0043_1_complex [cytoplasm]

1540. r_0043_2_complex_formation
   YDR376W_folding [mitochondrion] -> r_0043_2_complex [cytoplasm]

1541. r_0044_complex_formation
   2 YDR539W_folding [cytoplasm] + YDR538W_folding [mitochondrion] -> r_0044_complex [cytoplasm]

1542. r_0057_complex_formation
   YKR009C_folding [peroxisome] -> r_0057_complex [cytoplasm]

1543. r_0063_complex_formation
   YBR176W_folding [mitochondrion] -> r_0063_complex [cytoplasm]

1544. r_0064_1_complex_formation
   YDL080C_folding [nucleus] -> r_0064_1_complex [cytoplasm]

1545. r_0069_complex_formation
   YCR053W_folding [nucleus] -> r_0069_complex [cytoplasm]

1546. r_0072_complex_formation
   YDL080C_folding [nucleus] -> r_0072_complex [cytoplasm]

1547. r_0076_1_complex_formation
   YER037W_folding [nucleus] -> r_0076_1_complex [cytoplasm]

1548. r_0078_1_complex_formation
   YER037W_folding [nucleus] -> r_0078_1_complex [cytoplasm]

1549. r_0080_1_complex_formation
   YGL125W_folding [mitochondrion] -> r_0080_1_complex [cytoplasm]

1550. r_0081_complex_formation
   2 YDR232W_folding [mitochondrion] -> r_0081_complex [cytoplasm]

1551. r_0084_complex_formation
   YER183C_folding [mitochondrion] -> r_0084_complex [cytoplasm]

1552. r_0096_complex_formation
   YLR355C_folding [mitochondrion] -> r_0096_complex [cytoplasm]

1553. r_0097_1_complex_formation
   2 YMR108W_folding [mitochondrion] + 2 YCL009C_folding [mitochondrion] -> r_0097_1_complex [cytoplasm]

1554. r_0097_2_complex_formation
   2 YMR108W_folding [mitochondrion] -> r_0097_2_complex [cytoplasm]

1555. r_0099_fwd_complex_formation
   YKL192C_folding [mitochondrion] -> r_0099_fwd_complex [cytoplasm]

1556. r_0099_rvs_complex_formation
   YKL192C_folding [mitochondrion] -> r_0099_rvs_complex [cytoplasm]

1557. r_0100_complex_formation
   2 YIL160C_folding [mitochondrion] -> r_0100_complex [cytoplasm]

1558. r_0101_complex_formation
   2 YIL160C_folding [mitochondrion] -> r_0101_complex [cytoplasm]

1559. r_0102_complex_formation
   2 YIL160C_folding [mitochondrion] -> r_0102_complex [cytoplasm]

1560. r_0105_complex_formation
   2 YIL160C_folding [mitochondrion] -> r_0105_complex [cytoplasm]

1561. r_0106_complex_formation
   2 YIL160C_folding [mitochondrion] -> r_0106_complex [cytoplasm]

1562. r_0107_complex_formation
   2 YIL160C_folding [mitochondrion] -> r_0107_complex [cytoplasm]

1563. r_0108_complex_formation
   2 YMR207C_folding [mitochondrion] -> r_0108_complex [cytoplasm]

1564. r_0115_complex_formation
   4 YER069W_folding [mitochondrion] -> r_0115_complex [cytoplasm]

1565. r_0116_3_complex_formation
   YBR092C_folding [endoplasmic reticulum] -> r_0116_3_complex [cytoplasm]

1566. r_0118_complex_formation
   YOL140W_folding [mitochondrion] -> r_0118_complex [cytoplasm]

1567. r_0119_complex_formation
   YPL148C_folding [mitochondrion] -> r_0119_complex [cytoplasm]

1568. r_0120_complex_formation
   YGL205W_folding [peroxisome] -> r_0120_complex [cytoplasm]

1569. r_0121_complex_formation
   YGL205W_folding [peroxisome] -> r_0121_complex [cytoplasm]

1570. r_0122_complex_formation
   YGL205W_folding [peroxisome] -> r_0122_complex [cytoplasm]

1571. r_0123_complex_formation
   YGL205W_folding [peroxisome] -> r_0123_complex [cytoplasm]

1572. r_0124_complex_formation
   YGL205W_folding [peroxisome] -> r_0124_complex [cytoplasm]

1573. r_0125_complex_formation
   YGL205W_folding [peroxisome] -> r_0125_complex [cytoplasm]

1574. r_0142_complex_formation
   YJR105W_folding [nucleus] -> r_0142_complex [cytoplasm]

1575. r_0145_complex_formation
   YOL052C_folding [nucleus] -> r_0145_complex [cytoplasm]

1576. r_0149_complex_formation
   YER170W_folding [mitochondrion] -> r_0149_complex [cytoplasm]

1577. r_0150_fwd_complex_formation
   YER170W_folding [mitochondrion] -> r_0150_fwd_complex [cytoplasm]

1578. r_0150_rvs_complex_formation
   YER170W_folding [mitochondrion] -> r_0150_rvs_complex [cytoplasm]

1579. r_0155_complex_formation
   YGR247W_folding [Golgi] -> r_0155_complex [cytoplasm]

1580. r_0156_complex_formation
   2 YFL030W_folding [mitochondrion] -> r_0156_complex [cytoplasm]

1581. r_0158_2_complex_formation
   YOR377W_folding [endoplasmic reticulum] -> r_0158_2_complex [cytoplasm]

1582. r_0159_2_complex_formation
   YOR377W_folding [endoplasmic reticulum] -> r_0159_2_complex [cytoplasm]

1583. r_0160_2_complex_formation
   YOR377W_folding [endoplasmic reticulum] -> r_0160_2_complex [cytoplasm]

1584. r_0161_2_complex_formation
   YOR377W_folding [endoplasmic reticulum] -> r_0161_2_complex [cytoplasm]

1585. r_0162_2_complex_formation
   YOR377W_folding [endoplasmic reticulum] -> r_0162_2_complex [cytoplasm]

1586. r_0165_1_complex_formation
   YGL256W_folding [mitochondrion] -> r_0165_1_complex [cytoplasm]

1587. r_0165_2_complex_formation
   YMR083W_folding [mitochondrion] -> r_0165_2_complex [cytoplasm]

1588. r_0166_1_complex_formation
   4 YBR145W_folding [nucleus] -> r_0166_1_complex [cytoplasm]

1589. r_0167_1_complex_formation
   YGL256W_folding [mitochondrion] -> r_0167_1_complex [cytoplasm]

1590. r_0167_2_complex_formation
   YMR083W_folding [mitochondrion] -> r_0167_2_complex [cytoplasm]

1591. r_0169_1_complex_formation
   4 YBR145W_folding [nucleus] -> r_0169_1_complex [cytoplasm]

1592. r_0170_1_complex_formation
   YGL256W_folding [mitochondrion] -> r_0170_1_complex [cytoplasm]

1593. r_0170_2_complex_formation
   YMR083W_folding [mitochondrion] -> r_0170_2_complex [cytoplasm]

1594. r_0172_1_complex_formation
   YMR110C_folding [mitochondrion] -> r_0172_1_complex [cytoplasm]

1595. r_0174_complex_formation
   YOR374W_folding [mitochondrion] -> r_0174_complex [cytoplasm]

1596. r_0175_1_complex_formation
   YER073W_folding [mitochondrion] -> r_0175_1_complex [cytoplasm]

1597. r_0175_2_complex_formation
   YOR374W_folding [mitochondrion] -> r_0175_2_complex [cytoplasm]

1598. r_0176_complex_formation
   YOR374W_folding [mitochondrion] -> r_0176_complex [cytoplasm]

1599. r_0178_1_complex_formation
   YER073W_folding [mitochondrion] -> r_0178_1_complex [cytoplasm]

1600. r_0178_2_complex_formation
   YOR374W_folding [mitochondrion] -> r_0178_2_complex [cytoplasm]

1601. r_0179_1_complex_formation
   4 YBR145W_folding [nucleus] -> r_0179_1_complex [cytoplasm]

1602. r_0180_1_complex_formation
   YGL256W_folding [mitochondrion] -> r_0180_1_complex [cytoplasm]

1603. r_0180_2_complex_formation
   YMR083W_folding [mitochondrion] -> r_0180_2_complex [cytoplasm]

1604. r_0182_1_complex_formation
   4 YBR145W_folding [nucleus] -> r_0182_1_complex [cytoplasm]

1605. r_0183_1_complex_formation
   YGL256W_folding [mitochondrion] -> r_0183_1_complex [cytoplasm]

1606. r_0183_2_complex_formation
   YMR083W_folding [mitochondrion] -> r_0183_2_complex [cytoplasm]

1607. r_0186_1_complex_formation
   4 YBR145W_folding [nucleus] -> r_0186_1_complex [cytoplasm]

1608. r_0187_1_complex_formation
   YGL256W_folding [mitochondrion] -> r_0187_1_complex [cytoplasm]

1609. r_0187_2_complex_formation
   YMR083W_folding [mitochondrion] -> r_0187_2_complex [cytoplasm]

1610. r_0192_6_complex_formation
   YNL029C_folding [endoplasmic reticulum] -> r_0192_6_complex [cytoplasm]

1611. r_0198_2_complex_formation
   YGR287C_folding [mitochondrion] -> r_0198_2_complex [cytoplasm]

1612. r_0199_2_complex_formation
   YMR293C_folding [mitochondrion] -> r_0199_2_complex [cytoplasm]

1613. r_0201_complex_formation
   YOR374W_folding [mitochondrion] -> r_0201_complex [cytoplasm]

1614. r_0202_complex_formation
   YDR354W_folding [nucleus] -> r_0202_complex [cytoplasm]

1615. r_0206_complex_formation
   YPL111W_folding [nucleus] -> r_0206_complex [cytoplasm]

1616. r_0210_complex_formation
   YHR091C_folding [mitochondrion] -> r_0210_complex [cytoplasm]

1617. r_0213_complex_formation
   YCR024C_folding [mitochondrion] -> r_0213_complex [cytoplasm]

1618. r_0217_complex_formation
   YKL106W_folding [mitochondrion] -> r_0217_complex [cytoplasm]

1619. r_0221_complex_formation
   YPL104W_folding [mitochondrion] -> r_0221_complex [cytoplasm]

1620. r_0222_complex_formation
   YDR530C_folding [nucleus] -> r_0222_complex [cytoplasm]

1621. r_0223_complex_formation
   YCL050C_folding [nucleus] -> r_0223_complex [cytoplasm]

1622. r_0224_complex_formation
   YCL050C_folding [nucleus] -> r_0224_complex [cytoplasm]

1623. r_0229_fwd_complex_formation
   YGR286C_folding [mitochondrion] -> r_0229_fwd_complex [cytoplasm]

1624. r_0229_rvs_complex_formation
   YGR286C_folding [mitochondrion] -> r_0229_rvs_complex [cytoplasm]

1625. r_0231_complex_formation
   YNL280C_folding [endoplasmic reticulum] -> r_0231_complex [cytoplasm]

1626. r_0233_complex_formation
   YMR015C_folding [endoplasmic reticulum] -> r_0233_complex [cytoplasm]

1627. r_0244_complex_formation
   YGL012W_folding [endoplasmic reticulum] -> r_0244_complex [cytoplasm]

1628. r_0252_1_complex_formation
   YAR035W_folding [mitochondrion] -> r_0252_1_complex [cytoplasm]

1629. r_0253_complex_formation
   YML042W_folding [mitochondrion] -> r_0253_complex [cytoplasm]

1630. r_0254_complex_formation
   YML042W_folding [mitochondrion] -> r_0254_complex [cytoplasm]

1631. r_0256_complex_formation
   4 YDR256C_folding [mitochondrion] -> r_0256_complex [cytoplasm]

1632. r_0278_complex_formation
   2 YPR060C_folding [nucleus] -> r_0278_complex [cytoplasm]

1633. r_0281_2_complex_formation
   YMR101C_folding [lipid particle] -> r_0281_2_complex [cytoplasm]

1634. r_0282_2_complex_formation
   YMR101C_folding [lipid particle] -> r_0282_2_complex [cytoplasm]

1635. r_0283_2_complex_formation
   YMR101C_folding [lipid particle] -> r_0283_2_complex [cytoplasm]

1636. r_0284_2_complex_formation
   YMR101C_folding [lipid particle] -> r_0284_2_complex [cytoplasm]

1637. r_0285_2_complex_formation
   YMR101C_folding [lipid particle] -> r_0285_2_complex [cytoplasm]

1638. r_0286_2_complex_formation
   YMR101C_folding [lipid particle] -> r_0286_2_complex [cytoplasm]

1639. r_0287_2_complex_formation
   YMR101C_folding [lipid particle] -> r_0287_2_complex [cytoplasm]

1640. r_0288_2_complex_formation
   YMR101C_folding [lipid particle] -> r_0288_2_complex [cytoplasm]

1641. r_0289_2_complex_formation
   YMR101C_folding [lipid particle] -> r_0289_2_complex [cytoplasm]

1642. r_0290_2_complex_formation
   YMR101C_folding [lipid particle] -> r_0290_2_complex [cytoplasm]

1643. r_0291_2_complex_formation
   YMR101C_folding [lipid particle] -> r_0291_2_complex [cytoplasm]

1644. r_0292_2_complex_formation
   YMR101C_folding [lipid particle] -> r_0292_2_complex [cytoplasm]

1645. r_0293_2_complex_formation
   YMR101C_folding [lipid particle] -> r_0293_2_complex [cytoplasm]

1646. r_0294_2_fwd_complex_formation
   YMR101C_folding [lipid particle] -> r_0294_2_fwd_complex [cytoplasm]

1647. r_0294_2_rvs_complex_formation
   YMR101C_folding [lipid particle] -> r_0294_2_rvs_complex [cytoplasm]

1648. r_0295_2_fwd_complex_formation
   YMR101C_folding [lipid particle] -> r_0295_2_fwd_complex [cytoplasm]

1649. r_0295_2_rvs_complex_formation
   YMR101C_folding [lipid particle] -> r_0295_2_rvs_complex [cytoplasm]

1650. r_0296_2_complex_formation
   YMR101C_folding [lipid particle] -> r_0296_2_complex [cytoplasm]

1651. r_0297_2_complex_formation
   YMR101C_folding [lipid particle] -> r_0297_2_complex [cytoplasm]

1652. r_0298_2_complex_formation
   YMR101C_folding [lipid particle] -> r_0298_2_complex [cytoplasm]

1653. r_0299_2_complex_formation
   YMR101C_folding [lipid particle] -> r_0299_2_complex [cytoplasm]

1654. r_0300_1_complex_formation
   YNR001C_folding [mitochondrion] -> r_0300_1_complex [cytoplasm]

1655. r_0300_2_complex_formation
   YPR001W_folding [mitochondrion] -> r_0300_2_complex [cytoplasm]

1656. r_0306_1_complex_formation
   YBL039C_folding [vacuole] -> r_0306_1_complex [cytoplasm]

1657. r_0307_1_complex_formation
   YBL039C_folding [vacuole] -> r_0307_1_complex [cytoplasm]

1658. r_0314_complex_formation
   4 YLR245C_folding [nucleus] -> r_0314_complex [cytoplasm]

1659. r_0318_complex_formation
   2 YPR062W_folding [nucleus] -> r_0318_complex [cytoplasm]

1660. r_0319_fwd_complex_formation
   YML086C_folding [mitochondrion] -> r_0319_fwd_complex [cytoplasm]

1661. r_0319_rvs_complex_formation
   YML086C_folding [mitochondrion] -> r_0319_rvs_complex [cytoplasm]

1662. r_0329_complex_formation
   4 YLR245C_folding [nucleus] -> r_0329_complex [cytoplasm]

1663. r_0330_fwd_complex_formation
   2 YDR454C_folding [nucleus] -> r_0330_fwd_complex [cytoplasm]

1664. r_0330_rvs_complex_formation
   2 YDR454C_folding [nucleus] -> r_0330_rvs_complex [cytoplasm]

1665. r_0334_complex_formation
   YDR196C_folding [endoplasmic reticulum] -> r_0334_complex [cytoplasm]

1666. r_0347_complex_formation
   YNL256W_folding [mitochondrion] -> r_0347_complex [cytoplasm]

1667. r_0349_fwd_complex_formation
   YLR420W_folding [nucleus] -> r_0349_fwd_complex [cytoplasm]

1668. r_0349_rvs_complex_formation
   YLR420W_folding [nucleus] -> r_0349_rvs_complex [cytoplasm]

1669. r_0350_complex_formation
   YNL256W_folding [mitochondrion] -> r_0350_complex [cytoplasm]

1670. r_0351_complex_formation
   YNL256W_folding [mitochondrion] -> r_0351_complex [cytoplasm]

1671. r_0352_complex_formation
   YJR016C_folding [mitochondrion] -> r_0352_complex [cytoplasm]

1672. r_0353_complex_formation
   YJR016C_folding [mitochondrion] -> r_0353_complex [cytoplasm]

1673. r_0363_complex_formation
   2 YJR057W_folding [nucleus] -> r_0363_complex [cytoplasm]

1674. r_0364_2_complex_formation
   3 YBR252W_folding [nucleus] -> r_0364_2_complex [cytoplasm]

1675. r_0436_complex_formation
   2 YOR176W_folding [mitochondrion] -> r_0436_complex [cytoplasm]

1676. r_0437_1_complex_formation
   2 YEL039C_folding [mitochondrion] + YKR066C_folding [mitochondrion] -> r_0437_1_complex [cytoplasm]

1677. r_0437_2_complex_formation
   2 YJR048W_folding [mitochondrion] + YKR066C_folding [mitochondrion] -> r_0437_2_complex [cytoplasm]

1678. r_0447_fwd_complex_formation
   YBR084W_folding [mitochondrion] -> r_0447_fwd_complex [cytoplasm]

1679. r_0447_rvs_complex_formation
   YBR084W_folding [mitochondrion] -> r_0447_rvs_complex [cytoplasm]

1680. r_0470_complex_formation
   YDL215C_folding [mitochondrion] -> r_0470_complex [cytoplasm]

1681. r_0471_1_complex_formation
   YAL062W_folding [nucleus] -> r_0471_1_complex [cytoplasm]

1682. r_0471_2_complex_formation
   YOR375C_folding [nucleus] -> r_0471_2_complex [cytoplasm]

1683. r_0472_complex_formation
   YDL171C_folding [mitochondrion] -> r_0472_complex [cytoplasm]

1684. r_0473_complex_formation
   2 YOR323C_folding [nucleus] -> r_0473_complex [cytoplasm]

1685. r_0480_complex_formation
   YOL033W_folding [mitochondrion] -> r_0480_complex [cytoplasm]

1686. r_0483_2_fwd_complex_formation
   YBR244W_folding [nucleus] -> r_0483_2_fwd_complex [cytoplasm]

1687. r_0483_2_rvs_complex_formation
   YBR244W_folding [nucleus] -> r_0483_2_rvs_complex [cytoplasm]

1688. r_0483_6_fwd_complex_formation
   YKL026C_folding [mitochondrion] -> r_0483_6_fwd_complex [cytoplasm]

1689. r_0483_6_rvs_complex_formation
   YKL026C_folding [mitochondrion] -> r_0483_6_rvs_complex [cytoplasm]

1690. r_0484_fwd_complex_formation
   YPL059W_folding [mitochondrion] -> r_0484_fwd_complex [cytoplasm]

1691. r_0484_rvs_complex_formation
   YPL059W_folding [mitochondrion] -> r_0484_rvs_complex [cytoplasm]

1692. r_0490_complex_formation
   YIL155C_folding [mitochondrion] -> r_0490_complex [cytoplasm]

1693. r_0499_complex_formation
   YDR408C_folding [nucleus] -> r_0499_complex [cytoplasm]

1694. r_0503_fwd_complex_formation
   YBR263W_folding [mitochondrion] -> r_0503_fwd_complex [cytoplasm]

1695. r_0503_rvs_complex_formation
   YBR263W_folding [mitochondrion] -> r_0503_rvs_complex [cytoplasm]

1696. r_0524_complex_formation
   YGR267C_folding [nucleus] -> r_0524_complex [cytoplasm]

1697. r_0525_complex_formation
   YBL033C_folding [nucleus] -> r_0525_complex [cytoplasm]

1698. r_0528_complex_formation
   2 YDR454C_folding [nucleus] -> r_0528_complex [cytoplasm]